Campylobacter jejuni subsp. jejuni CF93-6 (ModelSEED/ProjectNotebooks): Pentose and glucuronate interconversions
Organism: Campylobacter jejuni subsp. jejuni
3 reactions and 3 genes.
The model file names no subsystems; reactions are grouped by the subsystem or pathway that their identifiers have in BiGG, VMH, KEGG or MetaCyc, so a group may be only a fragment of its pathway.

1. UTP:alpha-D-glucose-1-phosphate uridylyltransferase (rxn00213), EC 2.7.7.9
   Glucose-1-phosphate + UTP ⇌ UDP-glucose + PPi  (cytosol)
   Genes: peg_1587

2. UDPglucose:NAD+ oxidoreductase (rxn00211), EC 1.1.1.22
   2 NAD + H2O + UDP-glucose ⇌ 2 NADH + 3 H+ + UDPglucuronate  (cytosol)
   Genes: peg_1676

3. D-Altronate hydro-lyase (rxn01122), EC 4.2.1.7
   D-Altronate → H2O + 2-keto-3-deoxygluconate  (cytosol)
   Genes: peg_786